One subsystem of filtered-Reactions.tbl (DriesClose/Validation-PaRMMoSaHN), a genome-scale metabolic model of an organism or community that the file does not name: 15 reactions and 9 genes.

- ATP + Glucose-1-phosphate <-> PPi + ADPglucose in the cytosol. ATP:alpha-D-glucose-1-phosphate adenylyltransferase (EC 2.7.7.27), encoded by BPNJPA_01420 or BPNJPA_01425 or BPNJPA_14855. KEGG R00948; MetaNetX MNXR100243.
- ADPglucose + glycogen(n-1) -> ADP + Glycogen in the cytosol. glycogen synthase (ADPGlc) (EC 2.4.1.21), encoded by BPNJPA_06750.
- Amylose <-> Glycogen in the cytosol. 1,4-alpha-glucan branching enzyme (EC 2.4.1.18), encoded by BPNJPA_14915.
- Glucose-1-phosphate <-> D-glucose-6-phosphate in the cytosol. alpha-D-Glucose 1-phosphate 1,6-phosphomutase (EC 5.4.2.2, 2.7.5.1), encoded by BPNJPA_02975. KEGG R08639; MetaNetX MNXR102548.
- D-glucose-6-phosphate <-> D-fructose-6-phosphate in the cytosol. D-glucose-6-phosphate aldose-ketose-isomerase (EC 5.3.1.9), encoded by BPNJPA_03435. KEGG R00771; MetaNetX MNXR106678.
- beta-D-Glucose 6-phosphate <-> D-fructose-6-phosphate in the cytosol. beta-D-Glucose 6-phosphate ketol-isomerase (EC 5.3.1.9), encoded by BPNJPA_03435.
- D-glucose-6-phosphate <-> beta-D-Glucose 6-phosphate in the cytosol. alpha-D-Glucose 6-phosphate ketol-isomerase (EC 5.3.1.9), encoded by BPNJPA_03435.
- Glucose-1-phosphate <-> beta-D-Glucose 6-phosphate in the cytosol. alpha-D-glucose 1,6-phosphomutase (EC 5.4.2.2, 2.7.5.1), encoded by BPNJPA_02975.
- Ribose 1-phosphate <-> ribose-5-phosphate in the cytosol. D-Ribose 1,5-phosphomutase (EC 5.4.2.7, 2.7.5.6), encoded by BPNJPA_00425 or BPNJPA_02975. MetaNetX MNXR106810.
- alpha-D-Hexose 1-phosphate <-> alpha-D-Hexose 6-phosphate in the cytosol. alpha-D-Hexose 1-phosphate 1,6-phosphomutase (EC 5.4.2.2, 2.7.5.1), encoded by BPNJPA_02975. KEGG R03319; MetaNetX MNXR108091.
- branching glycogen -> Glycogen in the cytosol. 1,4-alpha-glucan branching enzyme (glycogen -> bglycogen) (EC 2.4.1.18), encoded by BPNJPA_14915.
- Ribose 1-phosphate <-> alpha-D-Ribose 5-phosphate in the cytosol. D-Ribose 1,5-phosphomutase (EC 5.4.2.7, 2.7.5.6), encoded by BPNJPA_00425 or BPNJPA_02975.
- 6-O-phosphonato-alpha-D-glucopyranose <-> 6-O-phosphonato-beta-D-fructofuranose in the cytosol. alpha-D-Glucose 6-phosphate ketol-isomerase (EC 5.3.1.9), encoded by BPNJPA_03435.
- H2O + 4 ATP + 4 Glucose-1-phosphate -> 4 ADP + 4 PPi + glycogen(n-1) in the cytosol. rxn90051_c0 (EC 2.4.1.21), encoded by BPNJPA_06750.
- H2O + Glycogen -> Maltose + Amylotriose in the extracellular space. debranching enzyme, glycogen α-1,6-glucanohydrolase (EC 3.2.1.68), encoded by BPNJPA_09775.

Genes: BPNJPA_03435, BPNJPA_01420, BPNJPA_01425, BPNJPA_14855, BPNJPA_02975, BPNJPA_00425, BPNJPA_14915, BPNJPA_06750, BPNJPA_09775

Subsystem: starch biosynthesis